One subsystem of Path2Models BMID000000141768, a genome-scale metabolic model of Prevotella melaninogenica (strain ATCC 25845 / DSM 7089 / JCM 6325 / VPI 2381 / B282): 6 reactions and 18 genes.
The model assigns no subsystems; reactions are grouped by the KEGG pathway of their KEGG reaction, so a group may be only a fragment of its pathway. Arrows are two-way because the pipeline did not curate directions.

1. UDP-N-acetylmuramoyl-L-alanine:D-glutamate ligase(ADP-forming), EC 6.3.2.9
   H(+) + ADP + phosphate + UDP-N-acetylmuramoyl-L-alanyl-D-glutamate(4-) <-> UDP-N-acetylmuramoyl-L-alaninate(3-) + ATP + D-glutamate  (intracellular)
   Genes: murD or MetaCyc_GH7V_213_MONOMER

2. glutamate racemase, EC 5.1.1.3
   L-glutamate <-> D-glutamate  (intracellular)
   Genes: murI or MetaCyc_GH7V_1356_MONOMER

3. UDP-N-acetylmuramate:L-alanine ligase (ADP-forming), EC 6.3.2.8
   H(+) + UDP-N-acetylmuramoyl-L-alaninate(3-) + ADP + phosphate <-> ATP + L-alanine zwitterion + UDP-N-acetyl-alpha-D-muramate  (intracellular)
   Genes: murC or MetaCyc_GH7V_210_MONOMER

4. L-Glutamine amidohydrolase, EC 1.4.1.13, 1.4.7.1, 3.5.1.2, 3.5.1.38, 4.3.3.6, 6.3.5.4, 6.3.5.5
   H2O + L-glutamine zwitterion <-> NH4(+) + L-glutamate  (intracellular)
   Genes: HMPREF0659_RS01120 or HMPREF0659_RS02685 or MetaCyc_GH7V_1955_MONOMER or MetaCyc_GH7V_874_MONOMER or MetaCyc_GH7V_875_MONOMER

5. L-Glutamate:NADP+ oxidoreductase (deaminating), EC 1.4.1.13, 1.4.1.2, 1.4.1.3, 1.4.1.4
   H2O + NADP(+) + L-glutamate <-> H(+) + NH4(+) + 2-oxoglutarate + NADPH  (intracellular)
   Genes: gdhA or HMPREF0659_RS02985 or HMPREF0659_RS02065 or HMPREF0659_RS09035 or HMPREF0659_RS09870 or MetaCyc_GH7V_1955_MONOMER

6. L-glutamate:NAD+ oxidoreductase (deaminating), EC 1.4.1.2, 1.4.1.3, 1.4.1.4
   H2O + NAD(+) + L-glutamate <-> H(+) + NADH(2-) + NH4(+) + 2-oxoglutarate  (intracellular)
   Genes: gdhA or HMPREF0659_RS02985 or HMPREF0659_RS02065 or HMPREF0659_RS09035 or HMPREF0659_RS09870 or MetaCyc_GH7V_354_MONOMER or MetaCyc_GH7V_589_MONOMER

Genes: gdhA, HMPREF0659_RS02985, HMPREF0659_RS02065, HMPREF0659_RS09035, HMPREF0659_RS09870, MetaCyc_GH7V_1955_MONOMER, murC, MetaCyc_GH7V_210_MONOMER, murD, MetaCyc_GH7V_213_MONOMER, murI, MetaCyc_GH7V_1356_MONOMER, MetaCyc_GH7V_354_MONOMER, MetaCyc_GH7V_589_MONOMER, HMPREF0659_RS01120, HMPREF0659_RS02685, MetaCyc_GH7V_874_MONOMER, MetaCyc_GH7V_875_MONOMER

Subsystem: D-Glutamine and D-glutamate metabolism